Cardiolipin Biosynthesis CL(i-13:0/i-18:0/i-18:0/i-21:0) (SMP0059083, PW060020)

Organism: Homo sapiens
Category: Disease

Summary
Cardiolipin (CL) is an important component of the inner mitochondrial membrane where it constitutes about 20% of the total lipid composition. It is essential for the optimal function of numerous enzymes that are involved in mitochondrial energy metabolism. (Wikipedia) Cardiolipin biosynthesis occurs mainly in the mitochondria, but there also exists an alternative synthesis route for CDP-diacylglycerol that takes place in the endoplasmic reticulum. This second route may supplement this pathway. All membrane-localized enzymes are coloured dark green in the image. First, dihydroxyacetone phosphate (or glycerone phosphate) from glycolysis is used by the cytosolic enzyme glycerol-3-phosphate dehydrogenase [NAD(+)] to synthesize sn-glycerol 3-phosphate. Second, the mitochondrial outer membrane enzyme glycerol-3-phosphate acyltransferase esterifies an acyl-group to the sn-1 position of sn-glycerol 3-phosphate to form 1-acyl-sn-glycerol 3-phosphate (lysophosphatidic acid or LPA). Third, the enzyme 1-acyl-sn-glycerol-3-phosphate acyltransferase converts LPA into phosphatidic acid (PA or 1,2-diacyl-sn-glycerol 3-phosphate) by esterifying an acyl-group to the sn-2 position of the glycerol backbone. PA is then transferred to the inner mitochondrial membrane to continue cardiolipin synthesis. Fourth, magnesium-dependent phosphatidate cytidylyltransferase catalyzes the conversion of PA into CDP-diacylglycerol. Fifth, CDP-diacylglycerol--glycerol-3-phosphate 3-phosphatidyltransferase synthesizes phosphatidylglycerophosphate (PGP). Sixth, phosphatidylglycerophosphatase and protein-tyrosine phosphatase dephosphorylates PGP to form phosphatidylglycerol (PG). Last, cardiolipin synthase catalyzes the synthesis of cardiolipin by transferring a phosphatidyl group from a second CDP-diacylglycerol to PG. It requires a divalent metal cation cofactor. Newly synthesized cardiolipins undergo remodeling, a process carried out by the enzyme tafazzin. A mutated tafazzin gene disrupts this post-synthetic remodeling and causes Barth syndrome (BTHS), an X-linked human disease (PMID: 16973164). BTHS patients seem to lack acyl specificity and consequently, many potential cardiolipin species can exist (PMID: 16226238).

Steps
1. NADH + Dihydroxyacetone phosphate + Hydrogen Ion => NAD + Glycerol 3-phosphate; catalyst: Glycerol-3-phosphate dehydrogenase [NAD(+)], cytoplasmic (GPD1)
2. Isotridecanoyl-CoA + Glycerol 3-phosphate => Coenzyme A + LPA(i-13:0/0:0); catalyst: Glycerol-3-phosphate acyltransferase 1, mitochondrial (GPAM)
3. LPA(i-13:0/0:0) + Isooctadecanoyl-CoA => Coenzyme A + PA(i-13:0/i-18:0); catalyst: 1-acyl-sn-glycerol-3-phosphate acyltransferase epsilon (AGPAT5)
4. Cytidine triphosphate + PA(i-13:0/i-18:0) => CDP-DG(i-13:0/i-18:0) + Pyrophosphate; catalyst: Phosphatidate cytidylyltransferase 2 (CDS2); EC 2.7.7.41
5. CDP-DG(i-13:0/i-18:0) + Glycerol 3-phosphate => Cytidine monophosphate + PGP(i-13:0/i-18:0); catalyst: CDP-diacylglycerol--glycerol-3-phosphate 3-phosphatidyltransferase, mitochondrial (PGS1); EC 2.7.8.5
6. PGP(i-13:0/i-18:0) + Water => PG(i-13:0/i-18:0) + Phosphate; catalyst: Phosphatidylglycerophosphatase and protein-tyrosine phosphatase 1 (PTPMT1)
7. PG(i-13:0/i-18:0) + CDP-DG(i-18:0/i-21:0) => Cytidine monophosphate + CL(i-13:0/i-18:0/i-18:0/i-21:0); catalyst: Cardiolipin synthase (CRLS1)

Linked pathways
Glycolysis via Dihydroxyacetone phosphate

Proteins
Phosphatidate cytidylyltransferase 2 (CDS2, O95674); Cardiolipin synthase (CRLS1, Q9UJA2); CDP-diacylglycerol--glycerol-3-phosphate 3-phosphatidyltransferase, mitochondrial (PGS1, Q32NB8); Glycerol-3-phosphate acyltransferase 1, mitochondrial (GPAM, Q9HCL2); Glycerol-3-phosphate dehydrogenase [NAD(+)], cytoplasmic (GPD1, P21695); Phosphatidylglycerophosphatase and protein-tyrosine phosphatase 1 (PTPMT1, Q8WUK0); 1-acyl-sn-glycerol-3-phosphate acyltransferase epsilon (AGPAT5, Q9NUQ2)

Metabolites
CDP-DG(i-13:0/i-18:0); CDP-DG(i-18:0/i-21:0); CL(i-13:0/i-18:0/i-18:0/i-21:0); Coenzyme A; Cytidine monophosphate; Cytidine triphosphate; Dihydroxyacetone phosphate; Glycerol 3-phosphate; Hydrogen Ion; Isooctadecanoyl-CoA; Isotridecanoyl-CoA; LPA(i-13:0/0:0); NAD; NADH; PA(i-13:0/i-18:0); PG(i-13:0/i-18:0); PGP(i-13:0/i-18:0); Phosphate; Pyrophosphate; Water

References
PMID 16678169, PMID 21173190, PMID 22409430, PMID 18238778, PMID 16460752, PMID 24549054, PMID 7772607, PMID 14702039, PMID 17974005